Phenylalanine, tyrosine and tryptophan biosynthesis in an organism or community that the file does not name
Subsystem of Creole Potato Metabolic Model v1.3 - Criolla Colombia (oquinterol/GEMs-Phureja-Creole), a genome-scale metabolic model of an organism or community that the file does not name. It holds 19 reactions and 50 genes.
The model file names no subsystems; reactions are grouped by the subsystem or pathway that their identifiers have in BiGG, VMH, KEGG or MetaCyc, so a group may be only a fragment of its pathway.

- PPi + H+ + N-5-phosphoribosyl-anthranilate ⇌ Anthranilate + PRPP in the d0. N-(5-Phospho-D-ribosyl)anthranilate:pyrophosphate (EC 2.4.2.18), encoded by g195724.t1 or g195771.t1.
- L-Glutamine + Chorismate ⇌ Pyruvate + L-Glutamate + H+ + Anthranilate in the d0. ANS (EC 4.1.3.27), encoded by ASB1 or ASB1 or ASA1 or ASA1 or ASA2 or ASA2 or ASA1 or ASA1 or ASA1 or ASA1 or ASA1 or ASA1.
- L-Glutamate + Prephenate ⇌ 2-Oxoglutarate + Pretyrosine in the d0. Aromatic amino acid transferase (EC 2.6.1.79), encoded by ASP2 or ASP2.
- H+ + Pretyrosine ⇌ H2O + CO2 + L-Phenylalanine in the d0. L-Arogenate hydro-lyase (decarboxylating) (EC 4.2.1.51, 4.2.1.91), encoded by g101544.t1 or g187147.t1 or g187793.t1 or g32702.t1 or GCST.
- NADP + Pretyrosine ⇌ NADPH + CO2 + L-Tyrosine in the d0. L-arogenate:NADP+ oxidoreductase (EC 1.3.1.78, 1.3.1.79), encoded by g102579.t1 or g105401.t1 or g138807.t1 or g26360.t1 or PDH1 or PDH1 or g98836.t1 or g99914.t1.
- Chorismate ⇌ Prephenate in the cytosol. Chorismate pyruvatemutase (EC 5.4.99.5), encoded by g115674.t1 or CM2 or CM2 or g34005.t1 or CM2 or CM2 or CM2.
- H2O + Phosphoenolpyruvate + D-Erythrose4-phosphate ⇌ Phosphate + DAHP in the d0. Phosphoenolpyruvate:D-erythrose-4-phosphate (EC 2.5.1.54, 4.1.2.15), encoded by g175330.t1 or g175331.t1 or g176130.t1 or g176131.t1 or DHS2 or g66483.t1 or g68140.t1.
- DAHP ⇌ Phosphate + 5-Dehydroquinate in the d0. 2-Dehydro-3-deoxy-D-arabino-heptonate 7-phosphate phosphate-lyase (EC 4.2.3.4), encoded by g33111.t1.
- 5-Dehydroquinate ⇌ H2O + 3-Dehydroshikimate in the d0. 3-Dehydroquinate hydro-lyase (EC 4.2.1.10), encoded by g102144.t1 or g114944.t1 or g162364.t1 or g20569.t1 or g20570.t1 or g20574.t1.
- NADP + Shikimate ⇌ NADPH + H+ + 3-Dehydroshikimate in the d0. Shikimate:NADP+ 5-oxidoreductase (EC 1.1.1.25, 1.1.1.282), encoded by g102144.t1 or g114944.t1 or g162364.t1 or g20569.t1 or g20570.t1 or g20574.t1.
- ATP + Shikimate ⇌ ADP + H+ + 3-phosphoshikimate in the d0. ATP:shikimate 3-phosphotransferase (EC 2.7.1.71), encoded by g34340.t1 or SK2 or SK2 or SK2.
- Phosphoenolpyruvate + 3-phosphoshikimate ⇌ Phosphate + 5-O--1-Carboxyvinyl-3-phosphoshikimate in the d0. Phosphoenolpyruvate:3-phosphoshikimate (EC 2.5.1.19), encoded by g22189.t1 or g86119.t1.
- 5-O--1-Carboxyvinyl-3-phosphoshikimate ⇌ Phosphate + Chorismate in the d0. 5-O-(1-Carboxyvinyl)-3-phosphoshikimate phosphate-lyase (EC 4.2.3.5), encoded by CS2 or CS1 or CS1.
- Chorismate ⇌ Prephenate in the d0. Chorismate pyruvatemutase (EC 5.4.99.5), encoded by g115674.t1 or CM2 or CM2 or g34005.t1 or CM2 or CM2 or CM2.
- H+ + Prephenate ⇌ H2O + CO2 + Phenylpyruvate in the d0. Prephenate hydro-lyase (decarboxylating) (EC 4.2.1.51, 4.2.1.91), encoded by g101544.t1 or g187147.t1 or g187793.t1 or g32702.t1 or GCST.
- N-5-phosphoribosyl-anthranilate ⇌ 1-(2-carboxyphenylamino)-1-deoxyribulose 5-phosphate in the d0. IGPS:PRAI (indole-3-glycerol-phosphate synthetase/N-5'-phosphoribosylanthranilate isomerase complex) (EC 5.3.1.24), encoded by g32142.t1 or g93732.t1 or g94673.t1.
- H+ + 1-(2-carboxyphenylamino)-1-deoxyribulose 5-phosphate ⇌ H2O + CO2 + Indoleglycerol phosphate in the d0. 1-(2-Carboxyphenylamino)-1-deoxy-D-ribulose-5-phosphate (EC 4.1.1.48), encoded by g46484.t1.
- Indoleglycerol phosphate ⇌ Glyceraldehyde3-phosphate + indol in the d0. (1S,2R)-1-C-(indol-3-yl)glycerol 3-phosphate (EC 4.1.2.8, 4.2.1.20), encoded by TSB2 or g160173.t1 or g188460.t1 or g22959.t1 or g3406.t1.
- L-Serine + indol ⇌ H2O + L-Tryptophan in the d0. L-Serine hydro-lyase (adding indoleglycerol-phosphate) (EC 4.2.1.122, 4.2.1.20), encoded by TSB2 or g160173.t1 or g188460.t1 or g22959.t1 or g3406.t1.

Genes: g195724.t1, g195771.t1, g101544.t1, g187147.t1, g187793.t1, g32702.t1, GCST, CS2, CS1, g115674.t1, CM2, g34005.t1, g175330.t1, g175331.t1, g176130.t1, g176131.t1, DHS2, g66483.t1, g68140.t1, g34340.t1, SK2, g102144.t1, g114944.t1, g162364.t1, g20569.t1, g20570.t1, g20574.t1, g33111.t1, g22189.t1, g86119.t1, g46484.t1, g102579.t1, g105401.t1, g138807.t1, g26360.t1, PDH1, g98836.t1, g99914.t1, TSB2, g160173.t1, g188460.t1, g22959.t1, g3406.t1, ASB1, ASA1, ASA2, g32142.t1, g93732.t1, g94673.t1, ASP2